Pentose phosphate pathway in Achromobacter xylosoxidans
Subsystem of Achromobacter xylosoxidans GCA_025818255.1 (cristalzucsd/Achromobacter_xylosoxidans), a genome-scale metabolic model of Achromobacter xylosoxidans. It holds 11 reactions and 11 genes.
The model file names no subsystems; reactions are grouped by the subsystem or pathway that their identifiers have in BiGG, VMH, KEGG or MetaCyc, so a group may be only a fragment of its pathway.

reaction | equation | compartment | EC | gene rule | PMID
FBA3: Sedoheptulose 1,7-bisphosphate D-glyceraldehyde-3-phosphate-lyase | Sedoheptulose 1,7-bisphosphate <=> Dihydroxyacetone phosphate + D-Erythrose 4-phosphate | cytoplasm | 4.1.2.13 | G_MCV6903926__46__1 [MCV6903926.1] | -
TALA: Transaldolase | Glyceraldehyde 3-phosphate + Sedoheptulose 7-phosphate <=> D-Erythrose 4-phosphate + D-Fructose 6-phosphate | cytoplasm | 2.2.1.2 | G_MCV6905991__46__1 [MCV6905991.1] or G_MCV6905991__46__1 [MCV6905991.1] | -
TKT2: Transketolase | D-Xylulose 5-phosphate + D-Erythrose 4-phosphate <=> Glyceraldehyde 3-phosphate + D-Fructose 6-phosphate | cytoplasm | 2.2.1.1 | (G_MCV6905727__46__1 [MCV6905727.1] and G_MCV6905726__46__1 [MCV6905726.1]) or G_MCV6902825__46__1 [MCV6902825.1] | -
TKT1: Transketolase | Alpha-D-Ribose 5-phosphate + D-Xylulose 5-phosphate <=> Glyceraldehyde 3-phosphate + Sedoheptulose 7-phosphate | cytoplasm | 2.2.1.1 | G_MCV6902825__46__1 [MCV6902825.1] or G_MCV6905726__46__1 [MCV6905726.1] or G_MCV6902825__46__1 [MCV6902825.1] | -
G6PDH2r: Glucose 6-phosphate dehydrogenase | NADP+ + D-Glucose 6-phosphate <=> H+ + 6-phospho-D-glucono-1,5-lactone + NADPH | cytoplasm | 1.1.1.363, 1.1.1.49 | G_MCV6902888__46__1 [MCV6902888.1] | -
PGL: 6-phosphogluconolactonase | H2O + 6-phospho-D-glucono-1,5-lactone => H+ + 6-Phospho-D-gluconate | cytoplasm | 3.1.1.31 | G_MCV6906326__46__1 [MCV6906326.1] | -
GND: Phosphogluconate dehydrogenase | 6-Phospho-D-gluconate + NADP+ => D-Ribulose 5-phosphate + NADPH + CO2 | cytoplasm | 1.1.1.44, 1.1.1.351 | - | -
RPE: Ribulose 5-phosphate 3-epimerase | D-Ribulose 5-phosphate <=> D-Xylulose 5-phosphate | cytoplasm | 5.1.3.1 | G_MCV6901892__46__1 [MCV6901892.1] | -
RPI: Ribose-5-phosphate isomerase | Alpha-D-Ribose 5-phosphate <=> D-Ribulose 5-phosphate | cytoplasm | 5.3.1.6 | G_MCV6903737__46__1 [MCV6903737.1] | -
EDD: 6-phosphogluconate dehydratase | 6-Phospho-D-gluconate => H2O + 2-Dehydro-3-deoxy-D-gluconate 6-phosphate | cytoplasm | 4.2.1.12 | G_MCV6902183__46__1 [MCV6902183.1] | -
EDA: 2-dehydro-3-deoxy-phosphogluconate aldolase | 2-Dehydro-3-deoxy-D-gluconate 6-phosphate => Glyceraldehyde 3-phosphate + Pyruvate | cytoplasm | 4.1.2.14, 4.1.2.55 | G_MCV6905703__46__1 [MCV6905703.1] | -

Genes: G_MCV6905703__46__1, G_MCV6901892__46__1, G_MCV6905991__46__1, G_MCV6902825__46__1, G_MCV6905726__46__1, G_MCV6903926__46__1, G_MCV6905727__46__1, G_MCV6906326__46__1, G_MCV6902183__46__1, G_MCV6902888__46__1, G_MCV6903737__46__1